One subsystem of Model Exported from COBRA Toolbox (emilpaulitz/PCM), a genome-scale metabolic model of an organism or community that the file does not name: 13 reactions and 2 genes.

1. phylloquinone:oxidized-dithiothreitol oxidoreductase, EC 1.17.4.4
   Dithiothreitol + Vitamin K1 epoxide + 0.447799 prot_standard -> H2O, water + Oxidized dithiothreitol + Phylloquinone  (chloroplast)

2. 1,4-dihydroxy-2-naphthoyl-CoA hydrolase, EC 3.1.2.28
   H2O, water + 1,4-Dihydroxy-2-naphthoyl-CoA + 0.447799 prot_standard -> 4 H+, proton + 1,4-Dihydroxy-2-naphthoate + CoA  (chloroplast)

3. O-succinylbenzoate:CoA ligase (AMP-forming), EC 6.2.1.26
   Adenosine 5-triphosphate + 3 H+, proton + 2-Succinylbenzoate + CoA + 6.56457 prot_Q8VYJ1 -> Adenosine 5-monophosphate + Diphosphate, Pyrophosphate + 2-Succinylbenzoyl-CoA  (chloroplast)
   Genes: At1g30520
   Note: Imported from aragem model, gpr from Uniprot

4. 4-(2-carboxyphenyl)-4-oxobutanoyl-CoA dehydratase (cyclizing), EC 4.1.3.36
   2-Succinylbenzoyl-CoA + 0.447799 prot_standard -> H2O, water + 1,4-Dihydroxy-2-naphthoyl-CoA  (chloroplast)
   Note: Evidence and GPR from Uniprot or BRENDA

5. (reversible)
   2 H2O, water + 2 2-Carboxy-1,4-naphthoquinone + 0.447799 prot_standard -> O2, oxygen + 2 1,4-Dihydroxy-2-naphthoate  (chloroplast)
   Note: Modified to account for stoichiometry; Mechanism unknown

6. peptidyl-glutamate 4-carboxylase (2-methyl-3-phytyl-1,4-naphthoquinone-epoxidizing), EC 4.1.1.90
   O2, oxygen + Phylloquinol + Gla protein precursor + CO2, carbon dioxide + 0.447799 prot_standard -> H2O, water + Vitamin K1 epoxide + Gla protein  (chloroplast)

7. recycling of Gla protein precursor; mechanism unknown; required for phylloquinone biosynthesis
   Gla protein + 0.447799 prot_standard -> Gla protein precursor + CO2, carbon dioxide  (chloroplast)

8. R12254
   O2, oxygen + 2 1,4-Dihydroxy-2-naphthoate + 0.447799 prot_standard -> 2 H2O, water + 2 2-Carboxy-1,4-naphthoquinone  (chloroplast)
   Note: Modified to account for stoichiometry; Mechanism unknown

9. 1,4-dihydroxy-2-naphthoyl-CoA hydrolase (reversible), EC 3.1.2.28
   4 H+, proton + 1,4-Dihydroxy-2-naphthoate + CoA + 0.447799 prot_standard -> H2O, water + 1,4-Dihydroxy-2-naphthoyl-CoA  (chloroplast)

10. 2-succinyl-5-enolpyruvyl-6-hydroxy-3-cyclohexene-1-carboxylate synthase, EC 2.2.1.9
   alpha-Ketoglutarate, 2-Oxoglutarate + 2 H+, proton + Isochorismate + 1056.57 prot_Q15KI9 -> 2-Succinyl-5-enolpyruvyl-6-hydroxy-3-cyclohexene-1-carboxylate + CO2, carbon dioxide  (chloroplast)
   Genes: At1g68890/At1g68900
   Note: Imported from aragem model, gpr from Uniprot

11. 2-succinyl-6-hydroxy-2,4-cyclohexadiene-1-carboxylate synthase, EC 4.2.99.20
   2-Succinyl-5-enolpyruvyl-6-hydroxy-3-cyclohexene-1-carboxylate + 0.316337 prot_Q15KI9 -> Pyruvate + H+, proton + (1R,6R)-6-Hydroxy-2-succinylcyclohexa-2,4-diene-1-carboxylate  (chloroplast)
   Genes: At1g68890/At1g68900
   Note: Imported from aragem model, gpr from Uniprot

12. dithiothreitol reductase; mechanism unknown; required forphylloquinone biosynthesis
   NADPH + H+, proton + Oxidized dithiothreitol + 0.447799 prot_standard -> NADP+ + Dithiothreitol  (chloroplast)

13. (1R,6R)-6-hydroxy-2-succinylcyclohexa-2,4-diene-1-carboxylate hydrolyase (2-succinylbenzoate-forming), EC 4.2.1.113
   (1R,6R)-6-Hydroxy-2-succinylcyclohexa-2,4-diene-1-carboxylate + 0.433019 prot_Q15KI9 -> H2O, water + 2-Succinylbenzoate  (chloroplast)
   Genes: At1g68890/At1g68900
   Note: Imported from aragem model, gpr from Uniprot

Genes: At1g30520, At1g68890/At1g68900

Subsystem: Phylloquinone biosynthesis